Cardiolipin Biosynthesis CL(a-13:0/a-17:0/i-12:0/i-15:0)[rac] (SMP0366288)

Organism: Homo sapiens
Category: Metabolite Pathway / Metabolic

Description
Cardiolipin (CL) is an important component of the inner mitochondrial membrane where it constitutes about 20% of the total lipid composition. It is essential for the optimal function of numerous enzymes that are involved in mitochondrial energy metabolism (Wikipedia). Cardiolipin biosynthesis occurs mainly in the mitochondria, but there also exists an alternative synthesis route for CDP-diacylglycerol that takes place in the endoplasmic reticulum. This second route may supplement this pathway. All membrane-localized enzymes are coloured dark green in the image. First, dihydroxyacetone phosphate (or glycerone phosphate) from glycolysis is used by the cytosolic enzyme glycerol-3-phosphate dehydrogenase [NAD(+)] to synthesize sn-glycerol 3-phosphate. Second, the mitochondrial outer membrane enzyme glycerol-3-phosphate acyltransferase esterifies an acyl-group to the sn-1 position of sn-glycerol 3-phosphate to form 1-acyl-sn-glycerol 3-phosphate (lysophosphatidic acid or LPA). Third, the enzyme 1-acyl-sn-glycerol-3-phosphate acyltransferase converts LPA into phosphatidic acid (PA or 1,2-diacyl-sn-glycerol 3-phosphate) by esterifying an acyl-group to the sn-2 position of the glycerol backbone. PA is then transferred to the inner mitochondrial membrane to continue cardiolipin synthesis. Fourth, magnesium-dependent phosphatidate cytidylyltransferase catalyzes the conversion of PA into CDP-diacylglycerol. Fifth, CDP-diacylglycerol--glycerol-3-phosphate 3-phosphatidyltransferase synthesizes phosphatidylglycerophosphate (PGP). Sixth, phosphatidylglycerophosphatase and protein-tyrosine phosphatase dephosphorylates PGP to form phosphatidylglycerol (PG). Last, cardiolipin synthase catalyzes the synthesis of cardiolipin by transferring a phosphatidyl group from a second CDP-diacylglycerol to PG. It requires a divalent metal cation cofactor.

Reactions among these elements
1. Dihydroxyacetone phosphate + NADH => Glycerol 3-phosphate + NAD; catalyst: Glycerol-3-phosphate dehydrogenase [NAD(+)], cytoplasmic (GPD1)
2. Anteisotridecanoyl-CoA + Glycerol 3-phosphate => Coenzyme A + LysoPA(a-13:0/0:0); catalyst: Glycerol-3-phosphate acyltransferase (GPAM)
3. LysoPA(a-13:0/0:0) + Anteisoheptadecanoyl-CoA => PA(a-13:0/a-17:0) + Coenzyme A; catalyst: 1-Acyl-sn-glycerol-3-phosphate acyltransferase epsilon (AGPAT5)
4. Cytidine triphosphate + PA(a-13:0/a-17:0) => Pyrophosphate + CDP-DG(a-13:0/a-17:0); catalyst: Phosphatidate cytidylyltransferase 2 (CDS2)
5. CDP-DG(a-13:0/a-17:0) + Glycerol 3-phosphate => PGP(a-13:0/a-17:0) + Cytidine monophosphate; catalyst: CDP-diacylglycerol--glycerol-3-phosphate 3-phosphatidyltransferase, mitochondrial (PGS1)

Proteins
Glycerol-3-phosphate dehydrogenase [NAD(+)], cytoplasmic (GPD1, P21695); 1-Acyl-sn-glycerol-3-phosphate acyltransferase epsilon (AGPAT5, Q9NUQ2); Phosphatidate cytidylyltransferase 2 (CDS2, O95674); CDP-diacylglycerol--glycerol-3-phosphate 3-phosphatidyltransferase, mitochondrial (PGS1, Q32NB8); Phosphatidylglycerophosphatase and protein-tyrosine phosphatase 1 (PTPMT1, Q8WUK0); Cardiolipin synthase (CRLS1, Q9UJA2); Glycerol-3-phosphate acyltransferase

Genes in the diagram
GPAM

Metabolites
Anteisoheptadecanoyl-CoA; Anteisotridecanoyl-CoA; CDP-DG(a-13:0/a-17:0); CDP-DG(i-12:0/i-15:0); Coenzyme A; Cytidine monophosphate; Cytidine triphosphate; Dihydroxyacetone phosphate; Glycerol 3-phosphate; Hydrogen Ion; LysoPA(a-13:0/0:0); NAD; NADH; PA(a-13:0/a-17:0); PG(16:0/16:0); PGP(a-13:0/a-17:0); Phosphate; Pyrophosphate; Water

References
PMID 16678169, PMID 21173190, PMID 22409430, PMID 18238778, PMID 16460752, PMID 24549054, PMID 7772607, PMID 14702039, PMID 17974005